Pathway: Metabolic pathways - Schaalia turicensis (part 1 of 4)
KEGG pathway stuc01100
Organism: Schaalia turicensis (Prokaryotes > Bacteria > Actinomycetota > Schaalia)
Genes are placed on KEGG's reference pathway by orthology. The organism may not use every step.
Class: Pathway map

[Citrate cycle (TCA cycle, Krebs cycle) (module M00009, complete in this genome)]
1. Acetyl-CoA + Oxaloacetate <=> Citrate. Citrate + CoA <=> Acetyl-CoA + H2O + Oxaloacetate (R00351, EC 2.3.3.1). Catalysed by citrate synthase: G5S47_05905.
2. Citrate <=> Isocitrate. Citrate <=> cis-Aconitate + H2O (R01325, EC 4.2.1.3). Catalysed by aconitate hydratase: acnA (G5S47_03245). Then: Isocitrate <=> cis-Aconitate + H2O (R01900, EC 4.2.1.3). Catalysed by aconitate hydratase: acnA. Alternatively: Citrate <=> Isocitrate (R01324, EC 4.2.1.3). Catalysed by aconitate hydratase: acnA.
3. Isocitrate <=> 2-Oxoglutarate. Isocitrate + NADP+ <=> Oxalosuccinate + NADPH + H+ (R01899, EC 1.1.1.42). Catalysed by isocitrate dehydrogenase: G5S47_06110. Then: Oxalosuccinate <=> 2-Oxoglutarate + CO2 (R00268, EC 1.1.1.42). Catalysed by isocitrate dehydrogenase: G5S47_06110. Alternatively: Isocitrate + NADP+ <=> 2-Oxoglutarate + CO2 + NADPH + H+ (R00267, EC 1.1.1.42). Catalysed by isocitrate dehydrogenase: G5S47_06110.
4. 2-Oxoglutarate + Enzyme N6-(lipoyl)lysine => [Dihydrolipoyllysine-residue succinyltransferase] S-succinyldihydrolipoyllysine. 2-Oxoglutarate + Thiamin diphosphate <=> 3-Carboxy-1-hydroxypropyl-ThPP + CO2 (R00621, EC 1.2.4.2). Catalysed by multifunctional 2-oxoglutarate metabolism enzyme: G5S47_02350. Then: 3-Carboxy-1-hydroxypropyl-ThPP + Enzyme N6-(lipoyl)lysine <=> [Dihydrolipoyllysine-residue succinyltransferase] S-succinyldihydrolipoyllysine + Thiamin diphosphate (R03316, EC 1.2.4.2). Catalysed by multifunctional 2-oxoglutarate metabolism enzyme: G5S47_02350. Alternatively: 2-Oxoglutarate + Enzyme N6-(lipoyl)lysine <=> [Dihydrolipoyllysine-residue succinyltransferase] S-succinyldihydrolipoyllysine + CO2 (R01700, EC 1.2.4.2). Catalysed by multifunctional 2-oxoglutarate metabolism enzyme: G5S47_02350.
5. [Dihydrolipoyllysine-residue succinyltransferase] S-succinyldihydrolipoyllysine => Succinyl-CoA + Enzyme N6-(dihydrolipoyl)lysine. Succinyl-CoA + Enzyme N6-(dihydrolipoyl)lysine <=> CoA + [Dihydrolipoyllysine-residue succinyltransferase] S-succinyldihydrolipoyllysine (R02570, EC 2.3.1.61). Catalysed by multifunctional 2-oxoglutarate metabolism enzyme: G5S47_02350.
6. Enzyme N6-(dihydrolipoyl)lysine <=> Enzyme N6-(lipoyl)lysine. Enzyme N6-(dihydrolipoyl)lysine + NAD+ <=> Enzyme N6-(lipoyl)lysine + NADH + H+ (R07618, EC 1.8.1.4). Catalysed by dihydrolipoyl dehydrogenase: lpdA (G5S47_06765).
7. Succinyl-CoA <=> Succinate. ATP + Succinate + CoA <=> ADP + Orthophosphate + Succinyl-CoA (R00405, EC 6.2.1.5). Catalysed by succinyl-CoA synthetase alpha subunit: sucD (G5S47_06635); succinyl-CoA synthetase beta subunit: sucC (G5S47_06640).
8. Succinate <=> Fumarate. Quinone + Succinate <=> Hydroquinone + Fumarate (R02164, EC 1.3.5.1). Catalysed by succinate dehydrogenase flavoprotein subunit: G5S47_06240; succinate dehydrogenase iron-sulfur subunit: G5S47_06235; succinate dehydrogenase cytochrome b subunit: G5S47_06245.
9. Fumarate <=> (S)-Malate. (S)-Malate <=> Fumarate + H2O (R01082, EC 4.2.1.2). Catalysed by fumarate hydratase, class I: G5S47_06150; fumarate hydratase, class II: fumC (G5S47_02040).
10. (S)-Malate <=> Oxaloacetate. (S)-Malate + NAD+ <=> Oxaloacetate + NADH + H+ (R00342, EC 1.1.1.37). Catalysed by malate dehydrogenase: G5S47_06085.

[Valine/isoleucine biosynthesis, pyruvate => valine / 2-oxobutanoate => isoleucine (module M00019, complete in this genome)]
1. Pyruvate <=> (S)-2-Acetolactate. (S)-2-Acetolactate + CO2 <=> 2 Pyruvate (R00226, EC 2.2.1.6). Catalysed by acetolactate synthase I/II/III large subunit: G5S47_02180; acetolactate synthase I/III small subunit: ilvN (G5S47_02185).
2. (S)-2-Acetolactate <=> 3-Hydroxy-3-methyl-2-oxobutanoic acid (R05071, EC 1.1.1.86). Catalysed by ketol-acid reductoisomerase: ilvC (G5S47_02190).
3. 3-Hydroxy-3-methyl-2-oxobutanoic acid => (R)-2,3-Dihydroxy-3-methylbutanoate. (R)-2,3-Dihydroxy-3-methylbutanoate + NADP+ <=> 3-Hydroxy-3-methyl-2-oxobutanoic acid + NADPH + H+ (R04440, EC 1.1.1.86). Catalysed by ketol-acid reductoisomerase: ilvC.
Alternative to steps 2-3: (S)-2-Acetolactate => (R)-2,3-Dihydroxy-3-methylbutanoate. (R)-2,3-Dihydroxy-3-methylbutanoate + NADP+ <=> (S)-2-Acetolactate + NADPH + H+ (R04439, EC 1.1.1.86). Catalysed by ketol-acid reductoisomerase: ilvC.
4. (R)-2,3-Dihydroxy-3-methylbutanoate <=> 3-Methyl-2-oxobutanoic acid. (R)-2,3-Dihydroxy-3-methylbutanoate <=> 3-Methyl-2-oxobutanoic acid + H2O (R04441, EC 4.2.1.9). Catalysed by dihydroxy-acid dehydratase: ilvD (G5S47_02215).
5. 3-Methyl-2-oxobutanoic acid <=> L-Valine. L-Valine + 2-Oxoglutarate <=> 3-Methyl-2-oxobutanoic acid + L-Glutamate (R01214, EC 2.6.1.42). Catalysed by branched-chain amino acid aminotransferase: G5S47_02205.
6. New starting compound: 2-Oxobutanoate <=> (S)-2-Aceto-2-hydroxybutanoate. Pyruvate + 2-Oxobutanoate <=> (S)-2-Aceto-2-hydroxybutanoate + CO2 (R08648, EC 2.2.1.6). Catalysed by acetolactate synthase I/II/III large subunit: G5S47_02180; acetolactate synthase I/III small subunit: ilvN.
7. (S)-2-Aceto-2-hydroxybutanoate <=> (R)-3-Hydroxy-3-methyl-2-oxopentanoate (R05069, EC 1.1.1.86). Catalysed by ketol-acid reductoisomerase: ilvC.
8. (R)-3-Hydroxy-3-methyl-2-oxopentanoate => (R)-2,3-Dihydroxy-3-methylpentanoate. (R)-2,3-Dihydroxy-3-methylpentanoate + NADP+ <=> (R)-3-Hydroxy-3-methyl-2-oxopentanoate + NADPH + H+ (R05068, EC 1.1.1.86). Catalysed by ketol-acid reductoisomerase: ilvC.
9. (R)-2,3-Dihydroxy-3-methylpentanoate <=> (S)-3-Methyl-2-oxopentanoic acid. (R)-2,3-Dihydroxy-3-methylpentanoate <=> (S)-3-Methyl-2-oxopentanoic acid + H2O (R05070, EC 4.2.1.9). Catalysed by dihydroxy-acid dehydratase: ilvD.
10. (S)-3-Methyl-2-oxopentanoic acid <=> L-Isoleucine. L-Isoleucine + 2-Oxoglutarate <=> (S)-3-Methyl-2-oxopentanoic acid + L-Glutamate (R02199, EC 2.6.1.42). Catalysed by branched-chain amino acid aminotransferase: G5S47_02205.

[De novo purine biosynthesis, PRPP + glutamine => IMP (module M00048, complete in this genome)]
1. 5-Phospho-alpha-D-ribose 1-diphosphate + L-Glutamine <=> 5-Phosphoribosylamine. 5-Phosphoribosylamine + Diphosphate + L-Glutamate <=> L-Glutamine + 5-Phospho-alpha-D-ribose 1-diphosphate + H2O (R01072, EC 2.4.2.14). Catalysed by amidophosphoribosyltransferase: purF (G5S47_00620).
2. 5-Phosphoribosylamine <=> 5'-Phosphoribosylglycinamide. ATP + 5-Phosphoribosylamine + Glycine <=> ADP + Orthophosphate + 5'-Phosphoribosylglycinamide (R04144, EC 6.3.4.13). Catalysed by phosphoribosylamine---glycine ligase: purD (G5S47_07185).
3. 5'-Phosphoribosylglycinamide <=> 5'-Phosphoribosyl-N-formylglycinamide. Formate + ATP + 5'-Phosphoribosylglycinamide <=> ADP + Orthophosphate + 5'-Phosphoribosyl-N-formylglycinamide (R06974, EC 6.3.1.21). Catalysed by phosphoribosylglycinamide formyltransferase 2: purT (G5S47_03925).
4. 5'-Phosphoribosyl-N-formylglycinamide <=> 2-(Formamido)-N1-(5'-phosphoribosyl)acetamidine. ATP + 5'-Phosphoribosyl-N-formylglycinamide + L-Glutamine + H2O <=> ADP + Orthophosphate + 2-(Formamido)-N1-(5'-phosphoribosyl)acetamidine + L-Glutamate (R04463, EC 6.3.5.3). Catalysed by phosphoribosylformylglycinamidine synthase subunit PurS: purS (G5S47_07175); phosphoribosylformylglycinamidine synthase subunit PurQ / glutaminase: purQ (G5S47_07170); phosphoribosylformylglycinamidine synthase subunit PurL: purL (G5S47_07165).
5. 2-(Formamido)-N1-(5'-phosphoribosyl)acetamidine <=> Aminoimidazole ribotide. ATP + 2-(Formamido)-N1-(5'-phosphoribosyl)acetamidine <=> ADP + Orthophosphate + Aminoimidazole ribotide (R04208, EC 6.3.3.1). Catalysed by phosphoribosylformylglycinamidine cyclo-ligase: G5S47_00625.
6. Aminoimidazole ribotide <=> 5-Carboxyamino-1-(5-phospho-D-ribosyl)imidazole. ATP + Aminoimidazole ribotide + HCO3- <=> ADP + Orthophosphate + 5-Carboxyamino-1-(5-phospho-D-ribosyl)imidazole (R07404, EC 6.3.4.18). Catalysed by 5-(carboxyamino)imidazole ribonucleotide synthase: G5S47_05875.
7. 5-Carboxyamino-1-(5-phospho-D-ribosyl)imidazole <=> 1-(5-Phospho-D-ribosyl)-5-amino-4-imidazolecarboxylate (R07405, EC 5.4.99.18). Catalysed by 5-(carboxyamino)imidazole ribonucleotide mutase: purE (G5S47_05870).
8. 1-(5-Phospho-D-ribosyl)-5-amino-4-imidazolecarboxylate <=> 1-(5'-Phosphoribosyl)-5-amino-4-(N-succinocarboxamide)-imidazole. ATP + 1-(5-Phospho-D-ribosyl)-5-amino-4-imidazolecarboxylate + L-Aspartate <=> ADP + Orthophosphate + 1-(5'-Phosphoribosyl)-5-amino-4-(N-succinocarboxamide)-imidazole (R04591, EC 6.3.2.6). Catalysed by phosphoribosylaminoimidazole-succinocarboxamide synthase: G5S47_07180.
9. 1-(5'-Phosphoribosyl)-5-amino-4-(N-succinocarboxamide)-imidazole <=> 1-(5'-Phosphoribosyl)-5-amino-4-imidazolecarboxamide. 1-(5'-Phosphoribosyl)-5-amino-4-(N-succinocarboxamide)-imidazole <=> Fumarate + 1-(5'-Phosphoribosyl)-5-amino-4-imidazolecarboxamide (R04559, EC 4.3.2.2). Catalysed by adenylosuccinate lyase: purB (G5S47_07810).
10. 1-(5'-Phosphoribosyl)-5-amino-4-imidazolecarboxamide <=> 1-(5'-Phosphoribosyl)-5-formamido-4-imidazolecarboxamide. 10-Formyltetrahydrofolate + 1-(5'-Phosphoribosyl)-5-amino-4-imidazolecarboxamide <=> Tetrahydrofolate + 1-(5'-Phosphoribosyl)-5-formamido-4-imidazolecarboxamide (R04560, EC 2.1.2.3). Catalysed by phosphoribosylaminoimidazolecarboxamide formyltransferase / IMP cyclohydrolase: purH (G5S47_06625).
11. 1-(5'-Phosphoribosyl)-5-formamido-4-imidazolecarboxamide <=> IMP. IMP + H2O <=> 1-(5'-Phosphoribosyl)-5-formamido-4-imidazolecarboxamide (R01127, EC 3.5.4.10). Catalysed by phosphoribosylaminoimidazolecarboxamide formyltransferase / IMP cyclohydrolase: purH.

[Histidine biosynthesis, PRPP => histidine (module M00026, complete in this genome)]
1. 5-Phospho-alpha-D-ribose 1-diphosphate <=> 1-(5-Phospho-D-ribosyl)-ATP. 1-(5-Phospho-D-ribosyl)-ATP + Diphosphate <=> ATP + 5-Phospho-alpha-D-ribose 1-diphosphate (R01071, EC 2.4.2.17). Catalysed by ATP phosphoribosyltransferase: G5S47_03690.
2. 1-(5-Phospho-D-ribosyl)-ATP <=> Phosphoribosyl-AMP. 1-(5-Phospho-D-ribosyl)-ATP + H2O <=> Phosphoribosyl-AMP + Diphosphate (R04035, EC 3.6.1.31). Catalysed by phosphoribosyl-ATP pyrophosphohydrolase: G5S47_03685.
3. Phosphoribosyl-AMP <=> 5-(5-Phospho-D-ribosylaminoformimino)-1-(5-phosphoribosyl)-imidazole-4-carboxamide. Phosphoribosyl-AMP + H2O <=> 5-(5-Phospho-D-ribosylaminoformimino)-1-(5-phosphoribosyl)-imidazole-4-carboxamide (R04037, EC 3.5.4.19). Catalysed by phosphoribosyl-AMP cyclohydrolase: hisI (G5S47_04050).
4. 5-(5-Phospho-D-ribosylaminoformimino)-1-(5-phosphoribosyl)-imidazole-4-carboxamide <=> N-(5'-Phospho-D-1'-ribulosylformimino)-5-amino-1-(5''-phospho-D-ribosyl)-4-imidazolecarboxamide (R04640, EC 5.3.1.16). Catalysed by phosphoribosyl isomerase A: priA (G5S47_02875).
5. N-(5'-Phospho-D-1'-ribulosylformimino)-5-amino-1-(5''-phospho-D-ribosyl)-4-imidazolecarboxamide <=> D-erythro-1-(Imidazol-4-yl)glycerol 3-phosphate. N-(5'-Phospho-D-1'-ribulosylformimino)-5-amino-1-(5''-phospho-D-ribosyl)-4-imidazolecarboxamide + L-Glutamine <=> D-erythro-1-(Imidazol-4-yl)glycerol 3-phosphate + 1-(5'-Phosphoribosyl)-5-amino-4-imidazolecarboxamide + L-Glutamate (R04558, EC 4.3.2.10). Catalysed by imidazole glycerol-phosphate synthase subunit HisF: hisF (G5S47_03560); imidazole glycerol-phosphate synthase subunit HisH: hisH (G5S47_02870).
6. D-erythro-1-(Imidazol-4-yl)glycerol 3-phosphate <=> 3-(Imidazol-4-yl)-2-oxopropyl phosphate. D-erythro-1-(Imidazol-4-yl)glycerol 3-phosphate <=> 3-(Imidazol-4-yl)-2-oxopropyl phosphate + H2O (R03457, EC 4.2.1.19). Catalysed by imidazoleglycerol-phosphate dehydratase: hisB (G5S47_02860).
7. 3-(Imidazol-4-yl)-2-oxopropyl phosphate <=> L-Histidinol phosphate. L-Histidinol phosphate + 2-Oxoglutarate <=> 3-(Imidazol-4-yl)-2-oxopropyl phosphate + L-Glutamate (R03243, EC 2.6.1.9). Catalysed by histidinol-phosphate aminotransferase: G5S47_02855.
8. L-Histidinol phosphate <=> L-Histidinol. L-Histidinol phosphate + H2O <=> L-Histidinol + Orthophosphate (R03013, EC 3.1.3.15). Catalysed by histidinol-phosphatase: hisN (G5S47_02315).
9. L-Histidinol <=> L-Histidinal. L-Histidinol + NAD+ <=> L-Histidinal + NADH + H+ (R03012, EC 1.1.1.23). Catalysed by histidinol dehydrogenase: hisD (G5S47_02850).
10. L-Histidinal <=> L-Histidine. L-Histidinal + H2O + NAD+ <=> L-Histidine + NADH + H+ (R01163, EC 1.1.1.23). Catalysed by histidinol dehydrogenase: hisD.

[Deoxyribonucleotide biosynthesis, ADP/GDP/CDP/UDP => dATP/dGTP/dCTP/dUTP (module M00053, complete in this genome)]
1. ADP <=> dADP. dADP + Thioredoxin disulfide + H2O <=> Thioredoxin + ADP (R02017, EC 1.17.4.1). Catalysed by ribonucleoside-diphosphate reductase alpha chain: nrdE (G5S47_00345); ribonucleoside-diphosphate reductase beta chain: nrdF (G5S47_00290).
2. dADP <=> dATP. ATP + dADP <=> ADP + dATP (R01137, EC 2.7.4.6). Catalysed by nucleoside-diphosphate kinase: ndk (G5S47_03150).
3. New starting compound: GDP <=> dGDP. dGDP + Thioredoxin disulfide + H2O <=> GDP + Thioredoxin (R02019, EC 1.17.4.1). Catalysed by ribonucleoside-diphosphate reductase alpha chain: nrdE; ribonucleoside-diphosphate reductase beta chain: nrdF.
4. dGDP <=> dGTP. ATP + dGDP <=> ADP + dGTP (R01857, EC 2.7.4.6). Catalysed by nucleoside-diphosphate kinase: ndk.
5. New starting compound: CDP <=> dCDP. dCDP + Thioredoxin disulfide + H2O <=> Thioredoxin + CDP (R02024, EC 1.17.4.1). Catalysed by ribonucleoside-diphosphate reductase alpha chain: nrdE; ribonucleoside-diphosphate reductase beta chain: nrdF.
6. dCDP <=> dCTP. ATP + dCDP <=> ADP + dCTP (R02326, EC 2.7.4.6). Catalysed by nucleoside-diphosphate kinase: ndk.
7. New starting compound: UDP <=> dUDP. dUDP + Thioredoxin disulfide + H2O <=> Thioredoxin + UDP (R02018, EC 1.17.4.1). Catalysed by ribonucleoside-diphosphate reductase alpha chain: nrdE; ribonucleoside-diphosphate reductase beta chain: nrdF.
8. dUDP <=> dUTP. ATP + dUDP <=> ADP + dUTP (R02331, EC 2.7.4.6). Catalysed by nucleoside-diphosphate kinase: ndk.

[UDP-MurNAc biosynthesis, Fru-6P => UDP-MurNAc (module M00995, complete in this genome)]
1. D-Fructose 6-phosphate <=> D-Glucosamine 6-phosphate. L-Glutamine + D-Fructose 6-phosphate <=> L-Glutamate + D-Glucosamine 6-phosphate (R00768, EC 2.6.1.16). Catalysed by glutamine---fructose-6-phosphate transaminase (isomerizing): glmS (G5S47_06280).
2. D-Glucosamine 6-phosphate <=> alpha-D-Glucosamine 1-phosphate. alpha-D-Glucosamine 1-phosphate <=> D-Glucosamine 6-phosphate (R02060, EC 5.4.2.10). Catalysed by phosphoglucosamine mutase: G5S47_06290.
3. alpha-D-Glucosamine 1-phosphate <=> N-Acetyl-alpha-D-glucosamine 1-phosphate. Acetyl-CoA + alpha-D-Glucosamine 1-phosphate <=> CoA + N-Acetyl-alpha-D-glucosamine 1-phosphate (R05332, EC 2.3.1.157). Catalysed by bifunctional UDP-N-acetylglucosamine pyrophosphorylase / glucosamine-1-phosphate N-acetyltransferase: G5S47_01680.
4. N-Acetyl-alpha-D-glucosamine 1-phosphate <=> UDP-N-acetyl-alpha-D-glucosamine. UTP + N-Acetyl-alpha-D-glucosamine 1-phosphate <=> Diphosphate + UDP-N-acetyl-alpha-D-glucosamine (R00416, EC 2.7.7.23). Catalysed by bifunctional UDP-N-acetylglucosamine pyrophosphorylase / glucosamine-1-phosphate N-acetyltransferase: G5S47_01680.
5. UDP-N-acetyl-alpha-D-glucosamine <=> UDP-N-acetyl-3-(1-carboxyvinyl)-D-glucosamine. Phosphoenolpyruvate + UDP-N-acetyl-alpha-D-glucosamine <=> UDP-N-acetyl-3-(1-carboxyvinyl)-D-glucosamine + Orthophosphate (R00660, EC 2.5.1.7). Catalysed by UDP-N-acetylglucosamine 1-carboxyvinyltransferase: murA (G5S47_05610).
6. UDP-N-acetyl-3-(1-carboxyvinyl)-D-glucosamine <=> UDP-N-acetylmuramate. UDP-N-acetylmuramate + NAD+ <=> UDP-N-acetyl-3-(1-carboxyvinyl)-D-glucosamine + NADH + H+ (R03191, EC 1.3.1.98). Catalysed by UDP-N-acetylmuramate dehydrogenase: G5S47_06870. Alternatively: UDP-N-acetylmuramate + NADP+ <=> UDP-N-acetyl-3-(1-carboxyvinyl)-D-glucosamine + NADPH + H+ (R03192, EC 1.3.1.98). Catalysed by UDP-N-acetylmuramate dehydrogenase: G5S47_06870.

[Glycolysis, core module involving three-carbon compounds (module M00002, complete in this genome)]
1. Glycerone phosphate <=> D-Glyceraldehyde 3-phosphate. D-Glyceraldehyde 3-phosphate <=> Glycerone phosphate (R01015, EC 5.3.1.1). Catalysed by triosephosphate isomerase (TIM): G5S47_03895.
2. D-Glyceraldehyde 3-phosphate <=> 3-Phospho-D-glyceroyl phosphate. D-Glyceraldehyde 3-phosphate + Orthophosphate + NAD+ <=> 3-Phospho-D-glyceroyl phosphate + NADH + H+ (R01061, EC 1.2.1.12). Catalysed by glyceraldehyde 3-phosphate dehydrogenase (phosphorylating): gap (G5S47_03905).
3. 3-Phospho-D-glyceroyl phosphate <=> 3-Phospho-D-glycerate. ATP + 3-Phospho-D-glycerate <=> ADP + 3-Phospho-D-glyceroyl phosphate (R01512, EC 2.7.2.3). Catalysed by phosphoglycerate kinase: G5S47_03900.
4. 3-Phospho-D-glycerate <=> 2-Phospho-D-glycerate. 2-Phospho-D-glycerate <=> 3-Phospho-D-glycerate (R01518, EC 5.4.2.11). Catalysed by 2,3-bisphosphoglycerate-dependent phosphoglycerate mutase: G5S47_00725.
5. 2-Phospho-D-glycerate <=> Phosphoenolpyruvate. 2-Phospho-D-glycerate <=> Phosphoenolpyruvate + H2O (R00658, EC 4.2.1.11). Catalysed by enolase 1/2/3: eno (G5S47_06020).
6. Phosphoenolpyruvate <=> Pyruvate. ATP + Pyruvate <=> ADP + Phosphoenolpyruvate (R00200, EC 2.7.1.40). Catalysed by pyruvate kinase: pyk (G5S47_04025).

[Threonine biosynthesis, aspartate => homoserine => threonine (module M00018, complete in this genome)]
1. L-Aspartate <=> 4-Phospho-L-aspartate. ATP + L-Aspartate <=> ADP + 4-Phospho-L-aspartate (R00480, EC 2.7.2.4). Catalysed by aspartate kinase: G5S47_07400.
2. 4-Phospho-L-aspartate <=> L-Aspartate 4-semialdehyde. L-Aspartate 4-semialdehyde + Orthophosphate + NADP+ <=> 4-Phospho-L-aspartate + NADPH + H+ (R02291, EC 1.2.1.11). Catalysed by aspartate-semialdehyde dehydrogenase: G5S47_07395.
3. L-Aspartate 4-semialdehyde <=> L-Homoserine. L-Homoserine + NAD+ <=> L-Aspartate 4-semialdehyde + NADH + H+ (R01773, EC 1.1.1.3). Catalysed by homoserine dehydrogenase: G5S47_05050. Alternatively: L-Homoserine + NADP+ <=> L-Aspartate 4-semialdehyde + NADPH + H+ (R01775, EC 1.1.1.3). Catalysed by homoserine dehydrogenase: G5S47_05050.
4. L-Homoserine <=> O-Phospho-L-homoserine. ATP + L-Homoserine <=> ADP + O-Phospho-L-homoserine (R01771, EC 2.7.1.39). Catalysed by homoserine kinase: G5S47_05045.
5. O-Phospho-L-homoserine <=> L-Threonine. O-Phospho-L-homoserine + H2O <=> L-Threonine + Orthophosphate (R01466, EC 4.2.3.1). Catalysed by threonine synthase: G5S47_00750.

[Guanine ribonucleotide biosynthesis, IMP => GDP,GTP (module M00050, complete in this genome)]
1. IMP <=> Xanthosine 5'-phosphate. IMP + NAD+ + H2O <=> Xanthosine 5'-phosphate + NADH + H+ (R01130, EC 1.1.1.205). Catalysed by IMP dehydrogenase: G5S47_06165, guaB (G5S47_06180).
2. Xanthosine 5'-phosphate <=> GMP. ATP + Xanthosine 5'-phosphate + Ammonia <=> AMP + Diphosphate + GMP (R01230, EC 6.3.5.2). Catalysed by GMP synthase (glutamine-hydrolysing): G5S47_00495, guaA (G5S47_06615). Alternatively: ATP + Xanthosine 5'-phosphate + L-Glutamine + H2O <=> AMP + Diphosphate + GMP + L-Glutamate (R01231, EC 6.3.5.2). Catalysed by GMP synthase (glutamine-hydrolysing): G5S47_00495, guaA.
3. GMP <=> GDP. ATP + GMP <=> ADP + GDP (R00332, EC 2.7.4.8). Catalysed by guanylate kinase: gmk (G5S47_03630).
4. GDP <=> GTP. ATP + GDP <=> ADP + GTP (R00330, EC 2.7.4.6). Catalysed by nucleoside-diphosphate kinase: ndk.

[Pyrimidine ribonucleotide biosynthesis, UMP => UDP/UTP,CDP/CTP (module M00052, complete in this genome)]
1. UMP <=> UDP. ATP + UMP <=> ADP + UDP (R00158, EC 2.7.4.22). Catalysed by uridylate kinase: G5S47_04505.
2. UDP <=> UTP. ATP + UDP <=> ADP + UTP (R00156, EC 2.7.4.6). Catalysed by nucleoside-diphosphate kinase: ndk.
3. UTP <=> CTP. ATP + UTP + Ammonia <=> ADP + Orthophosphate + CTP (R00571, EC 6.3.4.2). Catalysed by CTP synthase: G5S47_03350. Alternatively: ATP + UTP + L-Glutamine + H2O <=> ADP + Orthophosphate + CTP + L-Glutamate (R00573, EC 6.3.4.2). Catalysed by CTP synthase: G5S47_03350.
4. CTP <=> CDP. ATP + CDP <=> ADP + CTP (R00570, EC 2.7.4.6). Catalysed by nucleoside-diphosphate kinase: ndk.

[Coenzyme A biosynthesis, pantothenate => CoA (module M00120, complete in this genome)]
1. Pantothenate <=> D-4'-Phosphopantothenate. ATP + Pantothenate <=> ADP + D-4'-Phosphopantothenate (R03018, EC 2.7.1.33). Catalysed by type I pantothenate kinase: G5S47_06285.
2. D-4'-Phosphopantothenate <=> (R)-4'-Phosphopantothenoyl-L-cysteine. CTP + D-4'-Phosphopantothenate + L-Cysteine <=> CMP + Diphosphate + (R)-4'-Phosphopantothenoyl-L-cysteine (R04231, EC 6.3.2.5). Catalysed by phosphopantothenoylcysteine decarboxylase / phosphopantothenate---cysteine ligase: coaBC (G5S47_03640).
3. (R)-4'-Phosphopantothenoyl-L-cysteine <=> Pantetheine 4'-phosphate. (R)-4'-Phosphopantothenoyl-L-cysteine <=> Pantetheine 4'-phosphate + CO2 (R03269, EC 4.1.1.36). Catalysed by phosphopantothenoylcysteine decarboxylase / phosphopantothenate---cysteine ligase: coaBC.
4. Pantetheine 4'-phosphate <=> Dephospho-CoA. ATP + Pantetheine 4'-phosphate <=> Diphosphate + Dephospho-CoA (R03035, EC 2.7.7.3). Catalysed by pantetheine-phosphate adenylyltransferase: coaD (G5S47_02930).
5. Dephospho-CoA <=> CoA. ATP + Dephospho-CoA <=> ADP + CoA (R00130, EC 2.7.1.24). Catalysed by dephospho-CoA kinase: G5S47_03990.

[Adenine ribonucleotide biosynthesis, IMP => ADP,ATP (module M00049, complete in this genome)]
1. IMP <=> N6-(1,2-Dicarboxyethyl)-AMP. GTP + IMP + L-Aspartate <=> GDP + Orthophosphate + N6-(1,2-Dicarboxyethyl)-AMP (R01135, EC 6.3.4.4). Catalysed by adenylosuccinate synthase: G5S47_00775.
2. N6-(1,2-Dicarboxyethyl)-AMP <=> AMP. N6-(1,2-Dicarboxyethyl)-AMP <=> Fumarate + AMP (R01083, EC 4.3.2.2). Catalysed by adenylosuccinate lyase: purB.
3. AMP <=> ADP. ATP + AMP <=> 2 ADP (R00127, EC 2.7.4.3). Catalysed by adenylate kinase: G5S47_06355.
4. ADP <=> ATP. ATP + NDP <=> ADP + Nucleoside triphosphate (R00331, EC 2.7.4.6). Catalysed by nucleoside-diphosphate kinase: ndk.

[Leucine biosynthesis, 2-oxoisovalerate => 2-oxoisocaproate (module M00432, complete in this genome)]
1. 3-Methyl-2-oxobutanoic acid + Acetyl-CoA <=> alpha-Isopropylmalate. alpha-Isopropylmalate + CoA <=> Acetyl-CoA + 3-Methyl-2-oxobutanoic acid + H2O (R01213, EC 2.3.3.13). Catalysed by 2-isopropylmalate synthase: G5S47_02220, leuA (G5S47_02460).
2. alpha-Isopropylmalate => (2R,3S)-3-Isopropylmalate. alpha-Isopropylmalate <=> 2-Isopropylmaleate + H2O (R03968, EC 4.2.1.33). Catalysed by 3-isopropylmalate/(R)-2-methylmalate dehydratase large subunit: leuC (G5S47_05620); 3-isopropylmalate/(R)-2-methylmalate dehydratase small subunit: leuD (G5S47_05615). Then: (2R,3S)-3-Isopropylmalate <=> 2-Isopropylmaleate + H2O (R04001, EC 4.2.1.33). Catalysed by 3-isopropylmalate/(R)-2-methylmalate dehydratase large subunit: leuC; 3-isopropylmalate/(R)-2-methylmalate dehydratase small subunit: leuD.
3. (2R,3S)-3-Isopropylmalate <=> 4-Methyl-2-oxopentanoate. (2R,3S)-3-Isopropylmalate + NAD+ <=> (2S)-2-Isopropyl-3-oxosuccinate + NADH + H+ (R04426, EC 1.1.1.85). Catalysed by 3-isopropylmalate dehydrogenase: G5S47_02200. Then: 4-Methyl-2-oxopentanoate + CO2 <=> (2S)-2-Isopropyl-3-oxosuccinate (R01652). Non-enzymatic.

[dTDP-L-Rha biosynthesis, Glc-1P => dTDP-L-Rha (module M00793, complete in this genome)]
1. D-Glucose 1-phosphate <=> dTDP-glucose. dTTP + D-Glucose 1-phosphate <=> Diphosphate + dTDP-glucose (R02328, EC 2.7.7.24). Catalysed by glucose-1-phosphate thymidylyltransferase: rfbA (G5S47_05725).
2. dTDP-glucose <=> dTDP-4-oxo-6-deoxy-D-glucose. dTDP-glucose <=> dTDP-4-oxo-6-deoxy-D-glucose + H2O (R06513, EC 4.2.1.46). Catalysed by dTDP-glucose 4,6-dehydratase: rfbB (G5S47_05690).
3. dTDP-4-oxo-6-deoxy-D-glucose <=> dTDP-4-dehydro-beta-L-rhamnose (R06514, EC 5.1.3.13). Catalysed by dTDP-4-dehydrorhamnose 3,5-epimerase/reductase: G5S47_05730.
4. dTDP-4-dehydro-beta-L-rhamnose <=> dTDP-L-rhamnose. dTDP-L-rhamnose + NADP+ <=> dTDP-4-dehydro-beta-L-rhamnose + NADPH + H+ (R02777, EC 1.1.1.133). Catalysed by dTDP-4-dehydrorhamnose 3,5-epimerase/reductase: G5S47_05730.

[Lipoic acid biosynthesis, plants and bacteria, octanoyl-ACP => dihydrolipoyl-E2/H (module M00881, complete in this genome)]
1. Octanoyl-[acp] <=> [Lipoyl-carrier protein E2]-N6-octanoyl-L-lysine. Octanoyl-[acp] + Lipoyl-carrier protein E2 <=> [Lipoyl-carrier protein E2]-N6-octanoyl-L-lysine + Acyl-carrier protein (R12427, EC 2.3.1.181). Catalysed by lipoyl(octanoyl) transferase: lipB (G5S47_04340).
2. [Lipoyl-carrier protein E2]-N6-octanoyl-L-lysine <=> Enzyme N6-(dihydrolipoyl)lysine. [Lipoyl-carrier protein E2]-N6-octanoyl-L-lysine + [Fe-S] cluster scaffold protein carrying a [4Fe-4S]2+ cluster + 2 S-Adenosyl-L-methionine + 2 Reduced [2Fe-2S] ferredoxin + 8 H+ <=> Enzyme N6-(dihydrolipoyl)lysine + [Fe-S] cluster scaffold protein + 2 Hydrogen sulfide + 4 Fe2+ + 2 L-Methionine + 2 5'-Deoxyadenosine + 2 Oxidized [2Fe-2S] ferredoxin (R12423, EC 2.8.1.8). Catalysed by lipoyl synthase: lipA (G5S47_04345).
3. From the substrate of step 1: Octanoyl-[acp] <=> [Glycine cleavage system H]-N6-octanoyl-L-lysine. Octanoyl-[acp] + Glycine cleavage system H <=> [Glycine cleavage system H]-N6-octanoyl-L-lysine + Acyl-carrier protein (R12428, EC 2.3.1.181). Catalysed by lipoyl(octanoyl) transferase: lipB.
4. [Glycine cleavage system H]-N6-octanoyl-L-lysine <=> Dihydrolipoylprotein. [Glycine cleavage system H]-N6-octanoyl-L-lysine + [Fe-S] cluster scaffold protein carrying a [4Fe-4S]2+ cluster + 2 S-Adenosyl-L-methionine + 2 Reduced [2Fe-2S] ferredoxin + 8 H+ <=> Dihydrolipoylprotein + [Fe-S] cluster scaffold protein + 2 Hydrogen sulfide + 4 Fe2+ + 2 L-Methionine + 2 5'-Deoxyadenosine + 2 Oxidized [2Fe-2S] ferredoxin (R12424, EC 2.8.1.8). Catalysed by lipoyl synthase: lipA.

[Thiamine salvage pathway, HMP/HET => TMP (module M00899, complete in this genome)]
1. 5-(2-Hydroxyethyl)-4-methylthiazole <=> 4-Methyl-5-(2-phosphooxyethyl)thiazole. ATP + 5-(2-Hydroxyethyl)-4-methylthiazole <=> ADP + 4-Methyl-5-(2-phosphooxyethyl)thiazole (R04448, EC 2.7.1.50). Catalysed by hydroxyethylthiazole kinase: thiM (G5S47_07785).
2. New starting compound: 4-Amino-5-hydroxymethyl-2-methylpyrimidine <=> 4-Amino-2-methyl-5-(phosphooxymethyl)pyrimidine. ATP + 4-Amino-5-hydroxymethyl-2-methylpyrimidine <=> ADP + 4-Amino-2-methyl-5-(phosphooxymethyl)pyrimidine (R03471, EC 2.7.1.49). Catalysed by hydroxymethylpyrimidine/phosphomethylpyrimidine kinase: thiD (G5S47_07775).
3. 4-Amino-2-methyl-5-(phosphooxymethyl)pyrimidine <=> 4-Amino-5-hydroxymethyl-2-methylpyrimidine diphosphate. ATP + 4-Amino-2-methyl-5-(phosphooxymethyl)pyrimidine <=> ADP + 4-Amino-5-hydroxymethyl-2-methylpyrimidine diphosphate (R04509, EC 2.7.4.7). Catalysed by hydroxymethylpyrimidine/phosphomethylpyrimidine kinase: thiD.
4. 4-Amino-5-hydroxymethyl-2-methylpyrimidine diphosphate + 4-Methyl-5-(2-phosphooxyethyl)thiazole <=> Thiamin monophosphate. 4-Amino-5-hydroxymethyl-2-methylpyrimidine diphosphate + 4-Methyl-5-(2-phosphooxyethyl)thiazole <=> Diphosphate + Thiamin monophosphate (R03223, EC 2.5.1.3). Catalysed by thiamine-phosphate pyrophosphorylase: thiE (G5S47_07780).

[Serine biosynthesis, glycerate-3P => serine (module M00020, complete in this genome)]
1. 3-Phospho-D-glycerate <=> 3-Phosphonooxypyruvate. 3-Phospho-D-glycerate + NAD+ <=> 3-Phosphonooxypyruvate + NADH + H+ (R01513, EC 1.1.1.95). Catalysed by D-3-phosphoglycerate dehydrogenase / 2-oxoglutarate reductase: serA (G5S47_02720).
2. 3-Phosphonooxypyruvate <=> O-Phospho-L-serine. O-Phospho-L-serine + 2-Oxoglutarate <=> 3-Phosphonooxypyruvate + L-Glutamate (R04173, EC 2.6.1.52). Catalysed by phosphoserine aminotransferase: G5S47_01310.
3. O-Phospho-L-serine <=> L-Serine. O-Phospho-L-serine + H2O <=> L-Serine + Orthophosphate (R00582, EC 3.1.3.3). Catalysed by phosphoserine phosphatase: serB (G5S47_04230).

[Proline biosynthesis, glutamate => proline (module M00015, complete in this genome)]
1. L-Glutamate <=> L-Glutamyl 5-phosphate. ATP + L-Glutamate <=> ADP + L-Glutamyl 5-phosphate (R00239, EC 2.7.2.11). Catalysed by glutamate 5-kinase: G5S47_03000.
2. L-Glutamyl 5-phosphate <=> L-Glutamate 5-semialdehyde. L-Glutamate 5-semialdehyde + Orthophosphate + NADP+ <=> L-Glutamyl 5-phosphate + NADPH + H+ (R03313, EC 1.2.1.41). Catalysed by glutamate-5-semialdehyde dehydrogenase: G5S47_03005.
3. L-Glutamate 5-semialdehyde <=> (S)-1-Pyrroline-5-carboxylate. L-Glutamate 5-semialdehyde <=> (S)-1-Pyrroline-5-carboxylate + H2O (R03314). Non-enzymatic.
4. (S)-1-Pyrroline-5-carboxylate <=> L-Proline. L-Proline + NADP+ <=> (S)-1-Pyrroline-5-carboxylate + NADPH + H+ (R01251, EC 1.5.1.2). Catalysed by pyrroline-5-carboxylate reductase: proC (G5S47_05155).

[Pyruvate oxidation, pyruvate => acetyl-CoA (module M00307, complete in this genome)]
1. Pyruvate + Thiamin diphosphate => 2-(alpha-Hydroxyethyl)thiamine diphosphate. Pyruvate + Thiamin diphosphate <=> 2-(alpha-Hydroxyethyl)thiamine diphosphate + CO2 (R00014, EC 1.2.4.1, 2.2.1.6). Catalysed by pyruvate dehydrogenase E1 component: aceE (G5S47_04425); acetolactate synthase I/II/III large subunit: G5S47_02180; acetolactate synthase I/III small subunit: ilvN.
2. 2-(alpha-Hydroxyethyl)thiamine diphosphate + Enzyme N6-(lipoyl)lysine <=> [Dihydrolipoyllysine-residue acetyltransferase] S-acetyldihydrolipoyllysine + Thiamin diphosphate (R03270, EC 1.2.4.1). Catalysed by pyruvate dehydrogenase E1 component: aceE.
3. [Dihydrolipoyllysine-residue acetyltransferase] S-acetyldihydrolipoyllysine => Acetyl-CoA + Enzyme N6-(dihydrolipoyl)lysine. Acetyl-CoA + Enzyme N6-(dihydrolipoyl)lysine <=> CoA + [Dihydrolipoyllysine-residue acetyltransferase] S-acetyldihydrolipoyllysine (R02569, EC 2.3.1.12). Catalysed by pyruvate dehydrogenase E2 component (dihydrolipoyllysine-residue acetyltransferase): sucB (G5S47_03450), G5S47_06770.
Alternative to steps 1-3: Pyruvate <=> Acetyl-CoA. Pyruvate + CoA + NAD+ <=> Acetyl-CoA + CO2 + NADH + H+ (R00209, EC 1.2.1.104). Catalysed by pyruvate dehydrogenase E1 component: aceE; dihydrolipoyl dehydrogenase: lpdA; pyruvate dehydrogenase E2 component (dihydrolipoyllysine-residue acetyltransferase): sucB, G5S47_06770. Alternatively: 2 Reduced ferredoxin + Acetyl-CoA + CO2 + 2 H+ <=> 2 Oxidized ferredoxin + Pyruvate + CoA (R01196, EC 1.2.7.1). Catalysed by pyruvate ferredoxin oxidoreductase alpha subunit: porA (G5S47_07970); pyruvate ferredoxin oxidoreductase beta subunit: G5S47_07975; pyruvate ferredoxin oxidoreductase gamma subunit: G5S47_07965.
4. Enzyme N6-(dihydrolipoyl)lysine <=> Enzyme N6-(lipoyl)lysine. Reaction R07618 (lpdA), as in step 6 of module M00009.

[Arginine biosynthesis, ornithine => arginine (module M00844, complete in this genome)]
1. Carbamoyl phosphate + L-Ornithine <=> L-Citrulline. Carbamoyl phosphate + L-Ornithine <=> Orthophosphate + L-Citrulline (R01398, EC 2.1.3.3). Catalysed by ornithine carbamoyltransferase: argF (G5S47_06055).
2. L-Citrulline + L-Aspartate <=> N-(L-Arginino)succinate. ATP + L-Citrulline + L-Aspartate <=> AMP + Diphosphate + N-(L-Arginino)succinate (R01954, EC 6.3.4.5). Catalysed by argininosuccinate synthase: G5S47_03280.
3. N-(L-Arginino)succinate <=> L-Arginine + Fumarate. N-(L-Arginino)succinate <=> Fumarate + L-Arginine (R01086, EC 4.3.2.1). Catalysed by argininosuccinate lyase: argH (G5S47_03290).
